Biosynthesis of cofactors - Pseudohongiella spirulinae
KEGG pathway pspi01240
Organism: Pseudohongiella spirulinae (Prokaryotes > Bacteria > other Gammaproteobacteria > Pseudohongiella)
Derived from the reference map by orthology, which does not show that the pathway is active here.
Class: Pathway map

## Heme biosynthesis, plants and bacteria, glutamate => heme (module M00121, complete in this genome)
1) L-Glutamate => L-Glutamyl-tRNA(Glu). tRNA(Glu) + L-Glutamate + ATP <=> L-Glutamyl-tRNA(Glu) + Diphosphate + AMP (R05578, EC 6.1.1.17). Catalysed by glutamyl-tRNA synthetase: PS2015_1484.
2) L-Glutamyl-tRNA(Glu) => (S)-4-Amino-5-oxopentanoate. L-Glutamyl-tRNA(Glu) + NADPH + H+ <=> (S)-4-Amino-5-oxopentanoate + tRNA(Glu) + NADP+ (R04109, EC 1.2.1.70). Catalysed by glutamyl-tRNA reductase: PS2015_760.
3) (S)-4-Amino-5-oxopentanoate => 5-Aminolevulinate. 5-Aminolevulinate <=> (S)-4-Amino-5-oxopentanoate (R02272, EC 5.4.3.8). Catalysed by glutamate-1-semialdehyde 2,1-aminomutase: PS2015_2494.
4) 5-Aminolevulinate => Porphobilinogen. 2 5-Aminolevulinate <=> Porphobilinogen + 2 H2O (R00036, EC 4.2.1.24). Catalysed by porphobilinogen synthase: PS2015_435.
5) Porphobilinogen => Hydroxymethylbilane. 4 Porphobilinogen + H2O <=> Hydroxymethylbilane + 4 Ammonia (R00084, EC 2.5.1.61). Catalysed by hydroxymethylbilane synthase: PS2015_428.
6) Hydroxymethylbilane => Uroporphyrinogen III. Hydroxymethylbilane <=> Uroporphyrinogen III + H2O (R03165, EC 4.2.1.75). Catalysed by uroporphyrinogen-III synthase: PS2015_429.
7) Uroporphyrinogen III => Coproporphyrinogen III. Uroporphyrinogen III <=> Coproporphyrinogen III + 4 CO2 (R03197, EC 4.1.1.37). Catalysed by uroporphyrinogen decarboxylase: PS2015_2680.
8) Coproporphyrinogen III => Protoporphyrinogen IX. Coproporphyrinogen III + Oxygen <=> Protoporphyrinogen IX + 2 CO2 + 2 H2O (R03220, EC 1.3.3.3). Catalysed by coproporphyrinogen III oxidase: PS2015_17.
9) Protoporphyrinogen IX => Protoporphyrin. Protoporphyrinogen IX + 3 Acceptor <=> Protoporphyrin + 3 Reduced acceptor (R12605, EC 1.3.99.-). Catalysed by protoporphyrinogen IX oxidase: PS2015_2491.
10) Protoporphyrin => Heme. Protoporphyrin + Fe2+ <=> Heme + 2 H+ (R00310, EC 4.98.1.1). Catalysed by protoporphyrin/coproporphyrin ferrochelatase: PS2015_354.

## Ubiquinone biosynthesis, prokaryotes, chorismate (+ polyprenyl-PP) => ubiquinol (module M00117, complete in this genome)
1) Chorismate <=> 4-Hydroxybenzoate. 4-Hydroxybenzoate + Pyruvate <=> Chorismate (R01302, EC 4.1.3.40). Catalysed by chorismate lyase: PS2015_2108.
2) 4-Hydroxybenzoate + all-trans-Polyprenyl diphosphate => 4-Hydroxy-3-polyprenylbenzoate. all-trans-Polyprenyl diphosphate + 4-Hydroxybenzoate <=> 4-Hydroxy-3-polyprenylbenzoate + Diphosphate (R05000, EC 2.5.1.39). Catalysed by 4-hydroxybenzoate polyprenyltransferase: PS2015_3030.
3) 4-Hydroxy-3-polyprenylbenzoate => 2-Polyprenylphenol. 2-Polyprenylphenol + CO2 <=> 4-Hydroxy-3-polyprenylbenzoate (R04985, EC 4.1.1.98). Catalysed by 4-hydroxy-3-polyprenylbenzoate decarboxylase: PS2015_432; flavin prenyltransferase: PS2015_537.
4) 2-Polyprenylphenol => 2-Polyprenyl-6-hydroxyphenol. 2-Polyprenylphenol + NADPH + H+ + Oxygen <=> 2-Polyprenyl-6-hydroxyphenol + NADP+ + H2O (R08768, EC 1.14.13.240). Catalysed by 2-polyprenylphenol 6-hydroxylase: PS2015_126.
5) 2-Polyprenyl-6-hydroxyphenol => 2-Polyprenyl-6-methoxyphenol. 2-Polyprenyl-6-hydroxyphenol + S-Adenosyl-L-methionine <=> 2-Polyprenyl-6-methoxyphenol + S-Adenosyl-L-homocysteine (R08769, EC 2.1.1.222). Catalysed by 2-polyprenyl-6-hydroxyphenyl methylase / 3-demethylubiquinone-9 3-methyltransferase: PS2015_1638.
6) 2-Polyprenyl-6-methoxyphenol => 2-Methoxy-6-all-trans-polyprenyl-1,4-benzoquinol. 2-Polyprenyl-6-methoxyphenol + Oxygen <=> 2-Methoxy-6-all-trans-polyprenyl-1,4-benzoquinol + H2O (R12658, EC 1.14.13.-). Catalysed by 2-octaprenyl-6-methoxyphenol hydroxylase: PS2015_123.
7) 2-Methoxy-6-all-trans-polyprenyl-1,4-benzoquinol => 5-Methoxy-2-methyl-3-(all-trans-polyprenyl)benzene-1,4-diol. S-Adenosyl-L-methionine + 2-Methoxy-6-all-trans-polyprenyl-1,4-benzoquinol <=> S-Adenosyl-L-homocysteine + 5-Methoxy-2-methyl-3-(all-trans-polyprenyl)benzene-1,4-diol (R09737, EC 2.1.1.201). Catalysed by demethylmenaquinone methyltransferase / 2-methoxy-6-polyprenyl-1,4-benzoquinol methylase: PS2015_2695.
8) 5-Methoxy-2-methyl-3-(all-trans-polyprenyl)benzene-1,4-diol => 3-Demethylubiquinol. 5-Methoxy-2-methyl-3-(all-trans-polyprenyl)benzene-1,4-diol + Reduced acceptor + Oxygen <=> 3-Demethylubiquinol + Acceptor + H2O (R12067, EC 1.14.99.60). Catalysed by 3-demethoxyubiquinol 3-hydroxylase: PS2015_504.
9) 3-Demethylubiquinol => Ubiquinol. S-Adenosyl-L-methionine + 3-Demethylubiquinol <=> S-Adenosyl-L-homocysteine + Ubiquinol (R12657, EC 2.1.1.64). Catalysed by 2-polyprenyl-6-hydroxyphenyl methylase / 3-demethylubiquinone-9 3-methyltransferase: PS2015_1638.

## Siroheme biosynthesis, glutamyl-tRNA => siroheme (module M00846, complete in this genome)
1) L-Glutamyl-tRNA(Glu) => (S)-4-Amino-5-oxopentanoate. Reaction R04109 (PS2015_760), as in step 2 of module M00121.
2) (S)-4-Amino-5-oxopentanoate => 5-Aminolevulinate. Reaction R02272 (PS2015_2494), as in step 3 of module M00121.
3) 5-Aminolevulinate => Porphobilinogen. Reaction R00036 (PS2015_435), as in step 4 of module M00121.
4) Porphobilinogen => Hydroxymethylbilane. Reaction R00084 (PS2015_428), as in step 5 of module M00121.
5) Hydroxymethylbilane => Uroporphyrinogen III. Reaction R03165 (PS2015_429), as in step 6 of module M00121.
6) Uroporphyrinogen III => Precorrin 2. 2 S-Adenosyl-L-methionine + Uroporphyrinogen III <=> 2 S-Adenosyl-L-homocysteine + Precorrin 2 (R03194, EC 2.1.1.107). Catalysed by uroporphyrin-III C-methyltransferase / precorrin-2 dehydrogenase / sirohydrochlorin ferrochelatase: PS2015_1551; uroporphyrin-III C-methyltransferase: PS2015_430.
7) Precorrin 2 => Sirohydrochlorin. Precorrin 2 + NAD+ <=> Sirohydrochlorin + NADH + H+ (R03947, EC 1.3.1.76). Catalysed by uroporphyrin-III C-methyltransferase / precorrin-2 dehydrogenase / sirohydrochlorin ferrochelatase: PS2015_1551.
8) Sirohydrochlorin => Siroheme. Siroheme + 2 H+ <=> Fe2+ + Sirohydrochlorin (R02864, EC 4.99.1.4). Catalysed by uroporphyrin-III C-methyltransferase / precorrin-2 dehydrogenase / sirohydrochlorin ferrochelatase: PS2015_1551.

## Tetrahydrofolate biosynthesis, GTP => THF (module M00126, complete in this genome)
1) GTP => Formamidopyrimidine nucleoside triphosphate. GTP + H2O <=> Formamidopyrimidine nucleoside triphosphate (R00428, EC 3.5.4.16). Catalysed by GTP cyclohydrolase IA: PS2015_1859.
2) Formamidopyrimidine nucleoside triphosphate => 2,5-Diaminopyrimidine nucleoside triphosphate. Formamidopyrimidine nucleoside triphosphate + H2O <=> 2,5-Diaminopyrimidine nucleoside triphosphate + Formate (R05046, EC 3.5.4.16). Catalysed by GTP cyclohydrolase IA: PS2015_1859.
3) 2,5-Diaminopyrimidine nucleoside triphosphate <=> 2,5-Diamino-6-(5'-triphosphoryl-3',4'-trihydroxy-2'-oxopentyl)-amino-4-oxopyrimidine (R05048, EC 3.5.4.16). Catalysed by GTP cyclohydrolase IA: PS2015_1859.
4) 2,5-Diamino-6-(5'-triphosphoryl-3',4'-trihydroxy-2'-oxopentyl)-amino-4-oxopyrimidine => 7,8-Dihydroneopterin 3'-triphosphate. 7,8-Dihydroneopterin 3'-triphosphate + H2O <=> 2,5-Diamino-6-(5'-triphosphoryl-3',4'-trihydroxy-2'-oxopentyl)-amino-4-oxopyrimidine (R04639, EC 3.5.4.16). Catalysed by GTP cyclohydrolase IA: PS2015_1859.
5) 7,8-Dihydroneopterin 3'-triphosphate => Dihydroneopterin phosphate. Reaction R04638. No gene is listed for this step.
6) Dihydroneopterin phosphate => 7,8-Dihydroneopterin. Reaction R04621. No gene is listed for this step.
- Alternative to steps 5-6: 7,8-Dihydroneopterin 3'-triphosphate => 7,8-Dihydroneopterin. 7,8-Dihydroneopterin 3'-triphosphate + 3 H2O <=> 7,8-Dihydroneopterin + 3 Orthophosphate (R04620, EC 3.1.3.1). Catalysed by alkaline phosphatase: PS2015_2589; alkaline phosphatase D: PS2015_2549.
7) 7,8-Dihydroneopterin => 6-(Hydroxymethyl)-7,8-dihydropterin. 7,8-Dihydroneopterin <=> Glycolaldehyde + 6-(Hydroxymethyl)-7,8-dihydropterin (R03504, EC 4.1.2.25). Catalysed by 7,8-dihydroneopterin aldolase/epimerase/oxygenase: PS2015_2742.
8) 6-(Hydroxymethyl)-7,8-dihydropterin => 6-Hydroxymethyl-7,8-dihydropterin diphosphate. ATP + 6-(Hydroxymethyl)-7,8-dihydropterin <=> AMP + 6-Hydroxymethyl-7,8-dihydropterin diphosphate (R03503, EC 2.7.6.3). Catalysed by 2-amino-4-hydroxy-6-hydroxymethyldihydropteridine diphosphokinase: PS2015_2679, PS2015_2741.
9) From the product of step 7: 6-(Hydroxymethyl)-7,8-dihydropterin => Dihydropteroate. 6-(Hydroxymethyl)-7,8-dihydropterin + 4-Aminobenzoate <=> Dihydropteroate + H2O (R03066, EC 2.5.1.15). Catalysed by dihydropteroate synthase: PS2015_2663.
10) From the product of step 8: 6-Hydroxymethyl-7,8-dihydropterin diphosphate => Dihydropteroate. 6-Hydroxymethyl-7,8-dihydropterin diphosphate + 4-Aminobenzoate <=> Diphosphate + Dihydropteroate (R03067, EC 2.5.1.15). Catalysed by dihydropteroate synthase: PS2015_2663.
11) Dihydropteroate => Dihydrofolate. ATP + Dihydropteroate + L-Glutamate <=> ADP + Orthophosphate + Dihydrofolate (R02237, EC 6.3.2.12, 6.3.2.17). Catalysed by dihydrofolate synthase / folylpolyglutamate synthase: PS2015_1847.
12) Dihydrofolate <=> Tetrahydrofolate. Tetrahydrofolate + NAD+ <=> Dihydrofolate + NADH + H+ (R00936, EC 1.5.1.3). Catalysed by dihydrofolate reductase: PS2015_149. Alternatively: Tetrahydrofolate + NADP+ <=> Dihydrofolate + NADPH + H+ (R00939, EC 1.5.1.3). Catalysed by dihydrofolate reductase: PS2015_149.

## Pyridoxal phosphate biosynthesis, erythrose-4P => pyridoxal-P (module M00124, complete in this genome)
1) D-Erythrose 4-phosphate <=> 4-Phospho-D-erythronate. D-Erythrose 4-phosphate + NAD+ + H2O <=> 4-Phospho-D-erythronate + NADH + H+ (R01825, EC 1.2.1.72). Catalysed by D-erythrose 4-phosphate dehydrogenase: PS2015_91.
2) 4-Phospho-D-erythronate <=> 2-Oxo-3-hydroxy-4-phosphobutanoate. 4-Phospho-D-erythronate + NAD+ <=> 2-Oxo-3-hydroxy-4-phosphobutanoate + NADH + H+ (R04210, EC 1.1.1.290). Catalysed by erythronate-4-phosphate dehydrogenase: PS2015_1425.
3) 2-Oxo-3-hydroxy-4-phosphobutanoate <=> O-Phospho-4-hydroxy-L-threonine. O-Phospho-4-hydroxy-L-threonine + 2-Oxoglutarate <=> 2-Oxo-3-hydroxy-4-phosphobutanoate + L-Glutamate (R05085, EC 2.6.1.52). Catalysed by phosphoserine aminotransferase: PS2015_2183.
4) O-Phospho-4-hydroxy-L-threonine => 2-Amino-3-oxo-4-phosphonooxybutyrate. O-Phospho-4-hydroxy-L-threonine + NAD+ <=> 2-Amino-3-oxo-4-phosphonooxybutyrate + NADH + H+ (R05681, EC 1.1.1.262). Catalysed by 4-hydroxythreonine-4-phosphate dehydrogenase: PS2015_2734.
5) 2-Amino-3-oxo-4-phosphonooxybutyrate => 3-Amino-2-oxopropyl phosphate. 2-Amino-3-oxo-4-phosphonooxybutyrate <=> 3-Amino-2-oxopropyl phosphate + CO2 (R07406, EC 1.1.1.262). Catalysed by 4-hydroxythreonine-4-phosphate dehydrogenase: PS2015_2734.
6) 3-Amino-2-oxopropyl phosphate => Pyridoxine phosphate. 3-Amino-2-oxopropyl phosphate + 1-Deoxy-D-xylulose 5-phosphate <=> Pyridoxine phosphate + Orthophosphate + 2 H2O (R05838, EC 2.6.99.2). Catalysed by pyridoxine 5-phosphate synthase: PS2015_529.
7) Pyridoxine phosphate => Pyridoxal phosphate. Pyridoxine phosphate + Oxygen <=> Hydrogen peroxide + Pyridoxal phosphate (R00278, EC 1.4.3.5). Catalysed by pyridoxamine 5'-phosphate oxidase: PS2015_535.

## Pyrimidine ribonucleotide biosynthesis, UMP => UDP/UTP,CDP/CTP (module M00052, complete in this genome)
1) UMP <=> UDP. ATP + UMP <=> ADP + UDP (R00158, EC 2.7.4.22). Catalysed by uridylate kinase: PS2015_1382.
2) UDP <=> UTP. ATP + UDP <=> ADP + UTP (R00156, EC 2.7.4.6). Catalysed by nucleoside-diphosphate kinase: PS2015_1213.
3) UTP => CTP. ATP + UTP + Ammonia <=> ADP + Orthophosphate + CTP (R00571, EC 6.3.4.2). Catalysed by CTP synthase: PS2015_1398. Alternatively: ATP + UTP + L-Glutamine + H2O <=> ADP + Orthophosphate + CTP + L-Glutamate (R00573, EC 6.3.4.2). Catalysed by CTP synthase: PS2015_1398.
4) CTP <=> CDP. ATP + CDP <=> ADP + CTP (R00570, EC 2.7.4.6). Catalysed by nucleoside-diphosphate kinase: PS2015_1213.

## NAD biosynthesis, aspartate => quinolinate => NAD (module M00115, complete in this genome)
1) L-Aspartate => Iminoaspartate. L-Aspartate + Oxygen <=> Iminoaspartate + Hydrogen peroxide (R00481, EC 1.4.3.16). Catalysed by L-aspartate oxidase: PS2015_1601.
2) Iminoaspartate => Quinolinate. Quinolinate + 2 H2O + Orthophosphate <=> Iminoaspartate + Glycerone phosphate (R04292, EC 2.5.1.72). Catalysed by quinolinate synthase: PS2015_1915.
3) Quinolinate => Nicotinate D-ribonucleotide. Nicotinate D-ribonucleotide + Diphosphate + CO2 <=> Quinolinate + 5-Phospho-alpha-D-ribose 1-diphosphate (R03348, EC 2.4.2.19). Catalysed by nicotinate-nucleotide pyrophosphorylase (carboxylating): PS2015_2277.
4) Nicotinate D-ribonucleotide => Deamino-NAD+. ATP + Nicotinate D-ribonucleotide <=> Diphosphate + Deamino-NAD+ (R03005, EC 2.7.7.18). Catalysed by nicotinate-nucleotide adenylyltransferase: PS2015_2177.
5) Deamino-NAD+ => NAD+. ATP + Deamino-NAD+ + L-Glutamine + H2O <=> AMP + Diphosphate + NAD+ + L-Glutamate (R00257, EC 6.3.5.1). Catalysed by NAD+ synthase (glutamine-hydrolysing): PS2015_2136.

## Biotin biosynthesis, pimeloyl-ACP/CoA => biotin (module M00123, complete in this genome)
1) Pimeloyl-[acyl-carrier protein] => 8-Amino-7-oxononanoate. Pimeloyl-[acyl-carrier protein] + L-Alanine <=> 8-Amino-7-oxononanoate + Acyl-carrier protein + CO2 (R10124, EC 2.3.1.47). Catalysed by 8-amino-7-oxononanoate synthase: PS2015_2674.
2) New starting compound: Pimeloyl-CoA => 8-Amino-7-oxononanoate. Pimeloyl-CoA + L-Alanine <=> 8-Amino-7-oxononanoate + CoA + CO2 (R03210, EC 2.3.1.47). Catalysed by 8-amino-7-oxononanoate synthase: PS2015_2674.
3) 8-Amino-7-oxononanoate => 7,8-Diaminononanoate. S-Adenosyl-L-methionine + 8-Amino-7-oxononanoate <=> S-Adenosyl-4-methylthio-2-oxobutanoate + 7,8-Diaminononanoate (R03231, EC 2.6.1.62). Catalysed by adenosylmethionine---8-amino-7-oxononanoate aminotransferase: PS2015_2677.
4) 7,8-Diaminononanoate => Dethiobiotin. ATP + 7,8-Diaminononanoate + CO2 <=> ADP + Orthophosphate + Dethiobiotin (R03182, EC 6.3.3.3). Catalysed by dethiobiotin synthetase: PS2015_2673.
5) Dethiobiotin => Biotin. Dethiobiotin + Sulfur donor + 2 S-Adenosyl-L-methionine + 2 e- + 2 H+ <=> Biotin + 2 L-Methionine + 2 5'-Deoxyadenosine (R01078, EC 2.8.1.6). Catalysed by biotin synthase: PS2015_2675.

## Adenine ribonucleotide biosynthesis, IMP => ADP,ATP (module M00049, complete in this genome)
1) IMP => N6-(1,2-Dicarboxyethyl)-AMP. GTP + IMP + L-Aspartate <=> GDP + Orthophosphate + N6-(1,2-Dicarboxyethyl)-AMP (R01135, EC 6.3.4.4). Catalysed by adenylosuccinate synthase: PS2015_2596.
2) N6-(1,2-Dicarboxyethyl)-AMP => AMP. N6-(1,2-Dicarboxyethyl)-AMP <=> Fumarate + AMP (R01083, EC 4.3.2.2). Catalysed by adenylosuccinate lyase: PS2015_1570.
3) AMP => ADP. ATP + AMP <=> 2 ADP (R00127, EC 2.7.4.3). Catalysed by adenylate kinase: PS2015_1588.
4) ADP => ATP. ATP + NDP <=> ADP + Nucleoside triphosphate (R00331, EC 2.7.4.6). Catalysed by nucleoside-diphosphate kinase: PS2015_1213.

## Lipoic acid biosynthesis, plants and bacteria, octanoyl-ACP => dihydrolipoyl-E2/H (module M00881, complete in this genome)
1) Octanoyl-[acp] => [Lipoyl-carrier protein E2]-N6-octanoyl-L-lysine. Octanoyl-[acp] + Lipoyl-carrier protein E2 <=> [Lipoyl-carrier protein E2]-N6-octanoyl-L-lysine + Acyl-carrier protein (R12427, EC 2.3.1.181). Catalysed by lipoyl(octanoyl) transferase: PS2015_2170.
2) [Lipoyl-carrier protein E2]-N6-octanoyl-L-lysine => Enzyme N6-(dihydrolipoyl)lysine. [Lipoyl-carrier protein E2]-N6-octanoyl-L-lysine + [Fe-S] cluster scaffold protein carrying a [4Fe-4S]2+ cluster + 2 S-Adenosyl-L-methionine + 2 Reduced [2Fe-2S] ferredoxin + 8 H+ <=> Enzyme N6-(dihydrolipoyl)lysine + [Fe-S] cluster scaffold protein + 2 Hydrogen sulfide + 4 Fe2+ + 2 L-Methionine + 2 5'-Deoxyadenosine + 2 Oxidized [2Fe-2S] ferredoxin (R12423, EC 2.8.1.8). Catalysed by lipoyl synthase: PS2015_2726.
3) From the substrate of step 1: Octanoyl-[acp] => [Glycine cleavage system H]-N6-octanoyl-L-lysine. Octanoyl-[acp] + Glycine cleavage system H <=> [Glycine cleavage system H]-N6-octanoyl-L-lysine + Acyl-carrier protein (R12428, EC 2.3.1.181). Catalysed by lipoyl(octanoyl) transferase: PS2015_2170.
4) [Glycine cleavage system H]-N6-octanoyl-L-lysine => Dihydrolipoylprotein. [Glycine cleavage system H]-N6-octanoyl-L-lysine + [Fe-S] cluster scaffold protein carrying a [4Fe-4S]2+ cluster + 2 S-Adenosyl-L-methionine + 2 Reduced [2Fe-2S] ferredoxin + 8 H+ <=> Dihydrolipoylprotein + [Fe-S] cluster scaffold protein + 2 Hydrogen sulfide + 4 Fe2+ + 2 L-Methionine + 2 5'-Deoxyadenosine + 2 Oxidized [2Fe-2S] ferredoxin (R12424, EC 2.8.1.8). Catalysed by lipoyl synthase: PS2015_2726.

## Glutathione biosynthesis, glutamate => glutathione (module M00118, complete in this genome)
1) L-Glutamate => gamma-L-Glutamyl-L-cysteine. ATP + L-Glutamate + L-Cysteine <=> ADP + Orthophosphate + gamma-L-Glutamyl-L-cysteine (R00894, EC 6.3.2.2). Catalysed by glutamate---cysteine ligase: PS2015_440.
2) gamma-L-Glutamyl-L-cysteine => Glutathione. ATP + gamma-L-Glutamyl-L-cysteine + Glycine <=> ADP + Orthophosphate + Glutathione (R00497, EC 6.3.2.3). Catalysed by glutathione synthase: PS2015_413.

## Riboflavin biosynthesis, plants and bacteria, GTP => riboflavin/FMN/FAD (module M00125, partly present)
1) GTP => 2,5-Diamino-6-(5-phospho-D-ribosylamino)pyrimidin-4(3H)-one. GTP + 4 H2O <=> Formate + 2,5-Diamino-6-(5-phospho-D-ribosylamino)pyrimidin-4(3H)-one + 2 Orthophosphate (R00425, EC 3.5.4.25). Catalysed by GTP cyclohydrolase II: PS2015_731; 3,4-dihydroxy 2-butanone 4-phosphate synthase / GTP cyclohydrolase II: PS2015_726.
2) 2,5-Diamino-6-(5-phospho-D-ribosylamino)pyrimidin-4(3H)-one => 5-Amino-6-(5'-phosphoribosylamino)uracil. 2,5-Diamino-6-(5-phospho-D-ribosylamino)pyrimidin-4(3H)-one + H2O <=> 5-Amino-6-(5'-phosphoribosylamino)uracil + Ammonia (R03459, EC 3.5.4.26). Catalysed by diaminohydroxyphosphoribosylaminopyrimidine deaminase / 5-amino-6-(5-phosphoribosylamino)uracil reductase: PS2015_724.
3) 5-Amino-6-(5'-phosphoribosylamino)uracil => 5-Amino-6-(5'-phospho-D-ribitylamino)uracil. 5-Amino-6-(5'-phospho-D-ribitylamino)uracil + NADP+ <=> 5-Amino-6-(5'-phosphoribosylamino)uracil + NADPH + H+ (R03458, EC 1.1.1.193). Catalysed by diaminohydroxyphosphoribosylaminopyrimidine deaminase / 5-amino-6-(5-phosphoribosylamino)uracil reductase: PS2015_724.
4) 5-Amino-6-(5'-phospho-D-ribitylamino)uracil => 5-Amino-6-(1-D-ribitylamino)uracil. Reaction R07280. No gene is listed for this step.
5) New starting compound: D-Ribulose 5-phosphate => L-3,4-Dihydroxybutan-2-one 4-phosphate. D-Ribulose 5-phosphate <=> L-3,4-Dihydroxybutan-2-one 4-phosphate + Formate (R07281, EC 4.1.99.12). Catalysed by 3,4-dihydroxy 2-butanone 4-phosphate synthase / GTP cyclohydrolase II: PS2015_726.
6) 5-Amino-6-(1-D-ribitylamino)uracil + L-3,4-Dihydroxybutan-2-one 4-phosphate => 6,7-Dimethyl-8-(D-ribityl)lumazine. 5-Amino-6-(1-D-ribitylamino)uracil + L-3,4-Dihydroxybutan-2-one 4-phosphate <=> 6,7-Dimethyl-8-(D-ribityl)lumazine + 2 H2O + Orthophosphate (R04457, EC 2.5.1.78). Catalysed by 6,7-dimethyl-8-ribityllumazine synthase: PS2015_727.
7) 6,7-Dimethyl-8-(D-ribityl)lumazine => Riboflavin. 2 6,7-Dimethyl-8-(D-ribityl)lumazine <=> Riboflavin + 5-Amino-6-(1-D-ribitylamino)uracil (R00066, EC 2.5.1.9). Catalysed by riboflavin synthase: PS2015_725.
8) Riboflavin => FMN. ATP + Riboflavin <=> ADP + FMN (R00549, EC 2.7.1.26). Catalysed by riboflavin kinase / FMN adenylyltransferase: PS2015_1054.
9) FMN => FAD. ATP + FMN <=> Diphosphate + FAD (R00161, EC 2.7.7.2). Catalysed by riboflavin kinase / FMN adenylyltransferase: PS2015_1054.

## Thiamine biosynthesis, prokaryotes, AIR (+ DXP/glycine) => TMP/TPP (module M00895, partly present)
1) Sulfur-carrier protein => Adenylyl-[sulfur-carrier protein]. Reaction R07459. No gene is listed for this step.
2) Adenylyl-[sulfur-carrier protein] => Thiocarboxy-[sulfur-carrier protein]. [Enzyme]-S-sulfanylcysteine + Adenylyl-[sulfur-carrier protein] + Reduced acceptor <=> AMP + Thiocarboxy-[sulfur-carrier protein] + [Enzyme]-cysteine + Acceptor (R07461, EC 2.8.1.4). Catalysed by tRNA uracil 4-sulfurtransferase: PS2015_495.
3) New starting compound: Glycine => Iminoglycine. Glycine + Oxygen <=> Iminoglycine + Hydrogen peroxide (R07463, EC 1.4.3.19). Catalysed by glycine oxidase: PS2015_2137.
4) 1-Deoxy-D-xylulose 5-phosphate + Iminoglycine + Thiocarboxy-[sulfur-carrier protein] => 2-[(2R,5Z)-2-Carboxy-4-methylthiazol-5(2H)-ylidene]ethyl phosphate. 1-Deoxy-D-xylulose 5-phosphate + Iminoglycine + Thiocarboxy-[sulfur-carrier protein] <=> 2-[(2R,5Z)-2-Carboxy-4-methylthiazol-5(2H)-ylidene]ethyl phosphate + Sulfur-carrier protein + 2 H2O (R10247, EC 2.8.1.10). Catalysed by thiazole synthase: PS2015_2964.
5) 2-[(2R,5Z)-2-Carboxy-4-methylthiazol-5(2H)-ylidene]ethyl phosphate => 2-(2-Carboxy-4-methylthiazol-5-yl)ethyl phosphate. Reaction R09977. No gene is listed for this step.
6) New starting compound: Aminoimidazole ribotide => 4-Amino-2-methyl-5-(phosphooxymethyl)pyrimidine. Aminoimidazole ribotide + S-Adenosyl-L-methionine <=> 4-Amino-2-methyl-5-(phosphooxymethyl)pyrimidine + 5'-Deoxyadenosine + L-Methionine + Formate + CO (R03472, EC 4.1.99.17). Catalysed by phosphomethylpyrimidine synthase: PS2015_356.
7) 4-Amino-2-methyl-5-(phosphooxymethyl)pyrimidine => 4-Amino-5-hydroxymethyl-2-methylpyrimidine diphosphate. ATP + 4-Amino-2-methyl-5-(phosphooxymethyl)pyrimidine <=> ADP + 4-Amino-5-hydroxymethyl-2-methylpyrimidine diphosphate (R04509, EC 2.7.4.7). Catalysed by hydroxymethylpyrimidine/phosphomethylpyrimidine kinase: PS2015_2492.
8) 4-Amino-5-hydroxymethyl-2-methylpyrimidine diphosphate + 2-(2-Carboxy-4-methylthiazol-5-yl)ethyl phosphate => Thiamin monophosphate. 4-Amino-5-hydroxymethyl-2-methylpyrimidine diphosphate + 2-(2-Carboxy-4-methylthiazol-5-yl)ethyl phosphate <=> Thiamin monophosphate + Diphosphate + CO2 (R10712, EC 2.5.1.3). Catalysed by thiamine-phosphate pyrophosphorylase: PS2015_2493.
9) Thiamin monophosphate => Thiamin diphosphate. ATP + Thiamin monophosphate <=> ADP + Thiamin diphosphate (R00617, EC 2.7.4.16). Catalysed by thiamine-monophosphate kinase: PS2015_729.

## De novo pyrimidine biosynthesis, glutamine (+ PRPP) => UMP (module M00051, partly present)
1) L-Glutamine => Carbamoyl phosphate. 2 ATP + L-Glutamine + HCO3- + H2O <=> 2 ADP + Orthophosphate + L-Glutamate + Carbamoyl phosphate (R00575, EC 6.3.5.5). Catalysed by carbamoyl-phosphate synthase large subunit: PS2015_2667; carbamoyl-phosphate synthase small subunit: PS2015_2668.
2) Carbamoyl phosphate => N-Carbamoyl-L-aspartate. Carbamoyl phosphate + L-Aspartate <=> Orthophosphate + N-Carbamoyl-L-aspartate (R01397, EC 2.1.3.2). Catalysed by aspartate carbamoyltransferase catalytic subunit: PS2015_1361.
3) N-Carbamoyl-L-aspartate => (S)-Dihydroorotate. (S)-Dihydroorotate + H2O <=> N-Carbamoyl-L-aspartate (R01993, EC 3.5.2.3). Catalysed by dihydroorotase: PS2015_1707.
4) (S)-Dihydroorotate => Orotate. (S)-Dihydroorotate + Quinone <=> Orotate + Hydroquinone (R01868, EC 1.3.5.2). Catalysed by dihydroorotate dehydrogenase: PS2015_1836.
5) Orotate + 5-Phospho-alpha-D-ribose 1-diphosphate => Orotidine 5'-phosphate. Orotidine 5'-phosphate + Diphosphate <=> Orotate + 5-Phospho-alpha-D-ribose 1-diphosphate (R01870, EC 2.4.2.10). Catalysed by orotate phosphoribosyltransferase: PS2015_2980.
6) Orotidine 5'-phosphate => UMP. Orotidine 5'-phosphate <=> UMP + CO2 (R00965, EC 4.1.1.23). Catalysed by orotidine-5'-phosphate decarboxylase: PS2015_1629.

## Pimeloyl-ACP biosynthesis, BioC-BioH pathway, malonyl-ACP => pimeloyl-ACP (module M00572, partly present)
1) Malonyl-[acyl-carrier protein] => Malonyl-[acp] methyl ester. Reaction R09543. No gene is listed for this step.
2) Malonyl-[acp] methyl ester => 3-Ketoglutaryl-[acp] methyl ester. Malonyl-[acp] methyl ester + Malonyl-[acyl-carrier protein] <=> 3-Ketoglutaryl-[acp] methyl ester + CO2 + Acyl-carrier protein (R10115, EC 2.3.1.179, 2.3.1.41). Catalysed by 3-oxoacyl-[acyl-carrier-protein] synthase I: PS2015_515; 3-oxoacyl-[acyl-carrier-protein] synthase II: PS2015_1510.
3) 3-Ketoglutaryl-[acp] methyl ester => 3-Hydroxyglutaryl-[acp] methyl ester. 3-Ketoglutaryl-[acp] methyl ester + NADPH + H+ <=> 3-Hydroxyglutaryl-[acp] methyl ester + NADP+ (R10116, EC 1.1.1.100). Catalysed by 3-oxoacyl-[acyl-carrier protein] reductase: PS2015_1508, PS2015_2891.
4) 3-Hydroxyglutaryl-[acp] methyl ester => Enoylglutaryl-[acp] methyl ester. 3-Hydroxyglutaryl-[acp] methyl ester <=> Enoylglutaryl-[acp] methyl ester + H2O (R10117, EC 4.2.1.59). Catalysed by 3-hydroxyacyl-[acyl-carrier-protein] dehydratase: PS2015_1391.
5) Enoylglutaryl-[acp] methyl ester => Glutaryl-[acp] methyl ester. Reaction R10118. No gene is listed for this step.
6) Glutaryl-[acp] methyl ester => 3-Ketopimeloyl-[acp] methyl ester. Glutaryl-[acp] methyl ester + Malonyl-[acyl-carrier protein] <=> 3-Ketopimeloyl-[acp] methyl ester + CO2 + Acyl-carrier protein (R10119, EC 2.3.1.179, 2.3.1.41). Catalysed by 3-oxoacyl-[acyl-carrier-protein] synthase I: PS2015_515; 3-oxoacyl-[acyl-carrier-protein] synthase II: PS2015_1510.
7) 3-Ketopimeloyl-[acp] methyl ester => 3-Hydroxypimeloyl-[acp] methyl ester. 3-Ketopimeloyl-[acp] methyl ester + NADPH + H+ <=> 3-Hydroxypimeloyl-[acp] methyl ester + NADP+ (R10120, EC 1.1.1.100). Catalysed by 3-oxoacyl-[acyl-carrier protein] reductase: PS2015_1508, PS2015_2891.
8) 3-Hydroxypimeloyl-[acp] methyl ester => Enoylpimeloyl-[acp] methyl ester. 3-Hydroxypimeloyl-[acp] methyl ester <=> Enoylpimeloyl-[acp] methyl ester + H2O (R10121, EC 4.2.1.59). Catalysed by 3-hydroxyacyl-[acyl-carrier-protein] dehydratase: PS2015_1391.
9) Enoylpimeloyl-[acp] methyl ester => Pimeloyl-[acyl-carrier protein] methyl ester. Reaction R10122. No gene is listed for this step.
10) Pimeloyl-[acyl-carrier protein] methyl ester => Pimeloyl-[acyl-carrier protein]. Reaction R09725. No gene is listed for this step.

## Pantothenate biosynthesis, valine/L-aspartate => pantothenate (module M00119, partly present)
1) L-Valine <=> 3-Methyl-2-oxobutanoic acid. L-Valine + 2-Oxoglutarate <=> 3-Methyl-2-oxobutanoic acid + L-Glutamate (R01214, EC 2.6.1.42). Catalysed by branched-chain amino acid aminotransferase: PS2015_1833.
2) 3-Methyl-2-oxobutanoic acid => 2-Dehydropantoate. 5,10-Methylenetetrahydrofolate + 3-Methyl-2-oxobutanoic acid + H2O <=> Tetrahydrofolate + 2-Dehydropantoate (R01226, EC 2.1.2.11). Catalysed by 3-methyl-2-oxobutanoate hydroxymethyltransferase: PS2015_2360.
3) 2-Dehydropantoate => (R)-Pantoate. (R)-Pantoate + NADP+ <=> 2-Dehydropantoate + NADPH + H+ (R02472, EC 1.1.1.169). Catalysed by 2-dehydropantoate 2-reductase: PS2015_2269.
4) New starting compound: L-Aspartate => beta-Alanine. Reaction R00489. No gene is listed for this step.
5) (R)-Pantoate + beta-Alanine => Pantothenate. ATP + (R)-Pantoate + beta-Alanine <=> AMP + Diphosphate + Pantothenate (R02473, EC 6.3.2.1). Catalysed by pantoate--beta-alanine ligase: PS2015_2361.

## Molybdenum cofactor biosynthesis, GTP => molybdenum cofactor (module M00880, partly present)
1) GTP => (8S)-3',8-Cyclo-7,8-dihydroguanosine 5'-triphosphate. GTP + S-Adenosyl-L-methionine + Reduced acceptor <=> (8S)-3',8-Cyclo-7,8-dihydroguanosine 5'-triphosphate + 5'-Deoxyadenosine + L-Methionine + Acceptor (R09394, EC 4.1.99.22). Catalysed by GTP 3',8-cyclase: PS2015_1653.
2) (8S)-3',8-Cyclo-7,8-dihydroguanosine 5'-triphosphate => Precursor Z. (8S)-3',8-Cyclo-7,8-dihydroguanosine 5'-triphosphate + H2O <=> Precursor Z + Diphosphate (R11372, EC 4.6.1.17). Catalysed by cyclic pyranopterin monophosphate synthase: PS2015_1566.
3) Precursor Z => Molybdopterin. Precursor Z + 2 Thiocarboxy-[sulfur-carrier protein] <=> Molybdopterin + 2 Sulfur-carrier protein (R09395, EC 2.8.1.12). Catalysed by molybdopterin synthase catalytic subunit: PS2015_1564.
4) Molybdopterin => Adenylated molybdopterin. Reaction R09726. No gene is listed for this step.
5) Adenylated molybdopterin => Molybdoenzyme molybdenum cofactor. Adenylated molybdopterin + Molybdate <=> Molybdoenzyme molybdenum cofactor + AMP + H2O (R09735, EC 2.10.1.1). Catalysed by molybdopterin molybdotransferase: PS2015_2379.

## C1-unit interconversion, prokaryotes (module M00140, partly present)
1) Tetrahydrofolate => 5,10-Methylenetetrahydrofolate. 5,10-Methylenetetrahydrofolate + Glycine + H2O <=> Tetrahydrofolate + L-Serine (R00945, EC 2.1.2.1). Catalysed by glycine hydroxymethyltransferase: PS2015_722.
2) 5,10-Methylenetetrahydrofolate <=> 5,10-Methenyltetrahydrofolate. 5,10-Methylenetetrahydrofolate + NADP+ <=> 5,10-Methenyltetrahydrofolate + NADPH (R01220, EC 1.5.1.5). Catalysed by methylenetetrahydrofolate dehydrogenase (NADP+) / methenyltetrahydrofolate cyclohydrolase: PS2015_2075.
3) 5,10-Methenyltetrahydrofolate <=> 10-Formyltetrahydrofolate. 5,10-Methenyltetrahydrofolate + H2O <=> 10-Formyltetrahydrofolate + H+ (R01655, EC 3.5.4.9). Catalysed by methylenetetrahydrofolate dehydrogenase (NADP+) / methenyltetrahydrofolate cyclohydrolase: PS2015_2075.
4) 10-Formyltetrahydrofolate => Tetrahydrofolate. Reaction R00943. No gene is listed for this step.

## Further reactions
- 1,4-Dihydroxy-2-naphthoyl-CoA => 1,4-Dihydroxy-2-naphthoate. 1,4-Dihydroxy-2-naphthoyl-CoA + H2O <=> 1,4-Dihydroxy-2-naphthoate + CoA (R07262, EC 3.1.2.28). Catalysed by 1,4-dihydroxy-2-naphthoyl-CoA hydrolase: PS2015_2546.
- Demethylmenaquinol => Menaquinol. Demethylmenaquinol + S-Adenosyl-L-methionine <=> Menaquinol + S-Adenosyl-L-homocysteine (R09736, EC 2.1.1.163). Catalysed by demethylmenaquinone methyltransferase / 2-methoxy-6-polyprenyl-1,4-benzoquinol methylase: PS2015_2695.
- Cob(II)yrinate a,c diamide => Adenosyl cobyrinate a,c diamide. 2 ATP + 2 Cob(II)yrinate a,c diamide + [Reduced NADPH---hemoprotein reductase] <=> 2 Triphosphate + 2 Adenosyl cobyrinate a,c diamide + [Oxidized NADPH---hemoprotein reductase] (R12184, EC 2.5.1.17). Catalysed by cob(I)alamin adenosyltransferase: PS2015_733.
- Coproporphyrin III => Fe-coproporphyrin III. Fe-coproporphyrin III + 2 H+ <=> Coproporphyrin III + Fe2+ (R11329, EC 4.99.1.9). Catalysed by protoporphyrin/coproporphyrin ferrochelatase: PS2015_354.
- 3-Hydroxy-L-kynurenine => 3-Hydroxyanthranilate. 3-Hydroxy-L-kynurenine + H2O <=> 3-Hydroxyanthranilate + L-Alanine (R02668, EC 3.7.1.3). Catalysed by kynureninase: PS2015_2723.
- D-Glucose 1-phosphate => UDP-glucose. UTP + D-Glucose 1-phosphate <=> Diphosphate + UDP-glucose (R00289, EC 2.7.7.9). Catalysed by UTP--glucose-1-phosphate uridylyltransferase: PS2015_518.
- UDP-glucose => UDP-glucuronate. UDP-glucose + H2O + 2 NAD+ <=> UDP-glucuronate + 2 NADH + 2 H+ (R00286, EC 1.1.1.22). Catalysed by UDPglucose 6-dehydrogenase: PS2015_1740.
- L-Gulonate => L-Gulono-1,4-lactone. L-Gulono-1,4-lactone + H2O <=> L-Gulonate (R02933, EC 3.1.1.17). Catalysed by gluconolactonase: PS2015_134.
- D-4'-Phosphopantothenate => (R)-4'-Phosphopantothenoyl-L-cysteine. CTP + D-4'-Phosphopantothenate + L-Cysteine <=> CMP + Diphosphate + (R)-4'-Phosphopantothenoyl-L-cysteine (R04231, EC 6.3.2.5). Catalysed by phosphopantothenoylcysteine decarboxylase / phosphopantothenate---cysteine ligase: PS2015_2976.
- (R)-4'-Phosphopantothenoyl-L-cysteine => Pantetheine 4'-phosphate. (R)-4'-Phosphopantothenoyl-L-cysteine <=> Pantetheine 4'-phosphate + CO2 (R03269, EC 4.1.1.36). Catalysed by phosphopantothenoylcysteine decarboxylase / phosphopantothenate---cysteine ligase: PS2015_2976.
- Pantetheine 4'-phosphate => Dephospho-CoA. ATP + Pantetheine 4'-phosphate <=> Diphosphate + Dephospho-CoA (R03035, EC 2.7.7.3). Catalysed by pantetheine-phosphate adenylyltransferase: PS2015_2954.
- Thiamin monophosphate => Thiamine. Thiamin monophosphate + H2O <=> Thiamine + Orthophosphate (R02135, EC 3.1.3.1). Catalysed by alkaline phosphatase: PS2015_2589.
- Dephospho-CoA => CoA. ATP + Dephospho-CoA <=> ADP + CoA (R00130, EC 2.7.1.24). Catalysed by dephospho-CoA kinase: PS2015_2283.
- 3-Aminopropanal => beta-Alanine. 3-Aminopropanal + NAD+ + H2O <=> beta-Alanine + NADH + H+ (R00904, EC 1.2.1.3). Catalysed by aldehyde dehydrogenase (NAD+): PS2015_553.
- 8-Amino-7-(carboxyamino)nonanoate => Dethiobiotin. 8-Amino-7-(carboxyamino)nonanoate + ATP <=> Dethiobiotin + ADP + Orthophosphate (R12934, EC 6.3.3.3). Catalysed by dethiobiotin synthetase: PS2015_2673.
- Chorismate => 4-Amino-4-deoxychorismate. Chorismate + L-Glutamine <=> 4-Amino-4-deoxychorismate + L-Glutamate (R01716, EC 2.6.1.85). Catalysed by para-aminobenzoate synthetase component I: PS2015_1573.
- 4-Amino-4-deoxychorismate => 4-Aminobenzoate. 4-Amino-4-deoxychorismate <=> 4-Aminobenzoate + Pyruvate (R05553, EC 4.1.3.38). Catalysed by 4-amino-4-deoxychorismate lyase: PS2015_1511.
- Phylloquinone => Phylloquinol. Phylloquinone + NADH + H+ <=> Phylloquinol + NAD+ (R03816, EC 1.6.5.2). Catalysed by NAD(P)H dehydrogenase (quinone): PS2015_1993, PS2015_325.
- Heme => Heme O. Heme + H2O + trans,trans-Farnesyl diphosphate <=> Heme O + Diphosphate (R07411, EC 2.5.1.141). Catalysed by heme o synthase: PS2015_34.
- GTP => 7,8-Dihydroneopterin 3'-triphosphate. GTP + H2O <=> 7,8-Dihydroneopterin 3'-triphosphate + Formate (R00424, EC 3.5.4.16). Catalysed by GTP cyclohydrolase IA: PS2015_1859.
- 7,8-Dihydroneopterin 3'-triphosphate => 6-Pyruvoyltetrahydropterin. 7,8-Dihydroneopterin 3'-triphosphate <=> 6-Pyruvoyltetrahydropterin + Triphosphate (R04286, EC 4.2.3.12). Catalysed by 6-pyruvoyltetrahydropterin/6-carboxytetrahydropterin synthase: PS2015_1143, PS2015_1899.
- 4-Methyl-5-(2-phosphooxyethyl)thiazole + 4-Amino-5-hydroxymethyl-2-methylpyrimidine diphosphate => Thiamin monophosphate. 4-Amino-5-hydroxymethyl-2-methylpyrimidine diphosphate + 4-Methyl-5-(2-phosphooxyethyl)thiazole <=> Diphosphate + Thiamin monophosphate (R03223, EC 2.5.1.3). Catalysed by thiamine-phosphate pyrophosphorylase: PS2015_2493.
- Menaquinone => Menaquinol. Menaquinone + H+ + NADH <=> Menaquinol + NAD+ (R02964, EC 1.6.5.2). Catalysed by NAD(P)H dehydrogenase (quinone): PS2015_1993, PS2015_325.
- NAD+ => NADP+. ATP + NAD+ <=> ADP + NADP+ (R00104, EC 2.7.1.23). Catalysed by NAD+ kinase: PS2015_1895.
- Dihydrofolate <=> Folate. Dihydrofolate + NAD+ <=> Folate + NADH + H+ (R02235, EC 1.5.1.3). Catalysed by dihydrofolate reductase: PS2015_149.
- Folate => Tetrahydrofolate. Tetrahydrofolate + 2 NAD+ <=> Folate + 2 NADH + 2 H+ (R00937, EC 1.5.1.3). Catalysed by dihydrofolate reductase: PS2015_149.
- Tetrahydrofolate <=> THF-L-glutamate. ATP + Tetrahydrofolate + L-Glutamate <=> ADP + Orthophosphate + THF-L-glutamate (R00942, EC 6.3.2.17). Catalysed by dihydrofolate synthase / folylpolyglutamate synthase: PS2015_1847.
- Folate => Tetrahydrofolate. Tetrahydrofolate + 2 NADP+ <=> Folate + 2 NADPH + 2 H+ (R00940, EC 1.5.1.3). Catalysed by dihydrofolate reductase: PS2015_149.
- Dihydrofolate <=> Folate. Dihydrofolate + NADP+ <=> Folate + NADPH + H+ (R02236, EC 1.5.1.3). Catalysed by dihydrofolate reductase: PS2015_149.
- UDP-glucuronate <=> UDP-D-galacturonate (R01385, EC 5.1.3.6). Catalysed by UDP-glucuronate 4-epimerase: PS2015_1745.
- 4-Amino-5-hydroxymethyl-2-methylpyrimidine => 4-Amino-2-methyl-5-(phosphooxymethyl)pyrimidine. ATP + 4-Amino-5-hydroxymethyl-2-methylpyrimidine <=> ADP + 4-Amino-2-methyl-5-(phosphooxymethyl)pyrimidine (R03471, EC 2.7.1.49). Catalysed by hydroxymethylpyrimidine/phosphomethylpyrimidine kinase: PS2015_2492.
- Enzyme N6-(dihydrolipoyl)lysine <=> Enzyme N6-(lipoyl)lysine. Enzyme N6-(dihydrolipoyl)lysine + NAD+ <=> Enzyme N6-(lipoyl)lysine + NADH + H+ (R07618, EC 1.8.1.4). Catalysed by dihydrolipoyl dehydrogenase: PS2015_1492.
- L-Methionine => S-Adenosyl-L-methionine. Orthophosphate + Diphosphate + S-Adenosyl-L-methionine <=> ATP + L-Methionine + H2O (R00177, EC 2.5.1.6). Catalysed by S-adenosylmethionine synthetase: PS2015_88.
- Cob(I)alamin => Cobamide coenzyme. ATP + Cob(I)alamin <=> Triphosphate + Cobamide coenzyme (R01492, EC 2.5.1.17). Catalysed by cob(I)alamin adenosyltransferase: PS2015_733.
- Biopterin => Tetrahydrobiopterin. Tetrahydrobiopterin + 2 NADP+ <=> Biopterin + 2 NADPH + 2 H+ (R01812, EC 1.5.1.33). Catalysed by pteridine reductase: PS2015_2738.
- 3-(4-Hydroxyphenyl)pyruvate => Homogentisate. 3-(4-Hydroxyphenyl)pyruvate + Oxygen <=> Homogentisate + CO2 (R02521, EC 1.13.11.27). Catalysed by 4-hydroxyphenylpyruvate dioxygenase: PS2015_2768.
- L-Cysteine => [Enzyme]-S-sulfanylcysteine. [Enzyme]-cysteine + L-Cysteine <=> [Enzyme]-S-sulfanylcysteine + L-Alanine (R07460, EC 2.8.1.7). Catalysed by cysteine desulfurase: PS2015_1212.
- Biopterin => 7,8-Dihydrobiopterin. 7,8-Dihydrobiopterin + NADP+ <=> Biopterin + NADPH + H+ (R12644, EC 1.5.1.33). Catalysed by pteridine reductase: PS2015_2738.
- 7,8-Dihydrobiopterin => Tetrahydrobiopterin. Tetrahydrobiopterin + NADP+ <=> 7,8-Dihydrobiopterin + NADPH + H+ (R11765, EC 1.5.1.3, 1.5.1.33). Catalysed by dihydrofolate reductase: PS2015_149; pteridine reductase: PS2015_2738.
- THF-polyglutamate <=> THF-polyglutamate. ATP + THF-polyglutamate(n) + L-Glutamate <=> ADP + Orthophosphate + THF-polyglutamate(n+1) (R04241, EC 6.3.2.17). Catalysed by dihydrofolate synthase / folylpolyglutamate synthase: PS2015_1847.

## Modules complete in this genome
- Tetrahydrofolate biosynthesis, GTP => THF (M00126)
- Adenine ribonucleotide biosynthesis, IMP => ADP,ATP (M00049)
- Pyrimidine ribonucleotide biosynthesis, UMP => UDP/UTP,CDP/CTP (M00052)
- NAD biosynthesis, aspartate => quinolinate => NAD (M00115)
- Ubiquinone biosynthesis, prokaryotes, chorismate (+ polyprenyl-PP) => ubiquinol (M00117)
- Glutathione biosynthesis, glutamate => glutathione (M00118)
- Heme biosynthesis, plants and bacteria, glutamate => heme (M00121)
- Biotin biosynthesis, pimeloyl-ACP/CoA => biotin (M00123)
- Pyridoxal phosphate biosynthesis, erythrose-4P => pyridoxal-P (M00124)
- Siroheme biosynthesis, glutamyl-tRNA => siroheme (M00846)
- Lipoic acid biosynthesis, plants and bacteria, octanoyl-ACP => dihydrolipoyl-E2/H (M00881)
